Phenylalanine, tyrosine and tryptophan biosynthesis in Phaeobacter gallaeciensis DSM 26640
Subsystem of KBase model GCF_000511385.1, a genome-scale metabolic model of Phaeobacter gallaeciensis DSM 26640. It holds 19 reactions and 18 genes.
The model file names no subsystems; reactions are grouped by the subsystem or pathway that their identifiers have in BiGG, VMH, KEGG or MetaCyc, so a group may be only a fragment of its pathway.

1. ATP:shikimate 3-phosphotransferase (rxn01739_c0), EC 2.7.1.71
   ATP + Shikimate <=> ADP + H+ + 3-phosphoshikimate  (cytosol)
   Genes: GAL_RS09725

2. Phosphoenolpyruvate:3-phosphoshikimate 5-O-(1-carboxyvinyl)-transferase (rxn02476_c0), EC 2.5.1.19
   Phosphoenolpyruvate + 3-phosphoshikimate <=> Phosphate + 5-O--1-Carboxyvinyl-3-phosphoshikimate  (cytosol)
   Genes: aroA [GAL_RS14760]

3. 5-O-(1-Carboxyvinyl)-3-phosphoshikimate phosphate-lyase (chorismate-forming) (rxn01255_c0), EC 4.2.3.5
   5-O--1-Carboxyvinyl-3-phosphoshikimate => Phosphate + Chorismate  (cytosol)
   Genes: aroC [GAL_RS16980]

4. Chorismate pyruvate-lyase (amino-accepting) (rxn00727_c0), EC 4.1.3.27
   L-Glutamine + Chorismate => Pyruvate + L-Glutamate + H+ + Anthranilate  (cytosol)
   Genes: GAL_RS08070 and trpE [GAL_RS08080]

5. N-(5-Phospho-D-ribosyl)anthranilate:pyrophosphate phosphoribosyl-transferase (rxn00791_c0), EC 2.4.2.18
   Anthranilate + PRPP => PPi + H+ + N-5-phosphoribosyl-anthranilate  (cytosol)
   Genes: trpD [GAL_RS08065]

6. N-(5-Phospho-beta-D-ribosyl)anthranilate ketol-isomerase (rxn02508_c0), EC 5.3.1.24
   N-5-phosphoribosyl-anthranilate <=> 1-(2-carboxyphenylamino)-1-deoxyribulose 5-phosphate  (cytosol)
   Genes: GAL_RS14735

7. 1-(2-Carboxyphenylamino)-1-deoxy-D-ribulose-5-phosphate carboxy-lyase(cyclizing) (rxn02507_c0), EC 4.1.1.48
   H+ + 1-(2-carboxyphenylamino)-1-deoxyribulose 5-phosphate => H2O + CO2 + Indoleglycerol phosphate  (cytosol)
   Genes: trpC [GAL_RS08055]

8. (1S,2R)-1-C-(indol-3-yl)glycerol 3-phosphate D-glyceraldehyde-3-phosphate-lyase (rxn01682_c0), EC 4.1.2.8, 4.2.1.20
   Indoleglycerol phosphate <=> Glyceraldehyde3-phosphate + indol  (cytosol)
   Genes: trpB [GAL_RS14730] and trpA [GAL_RS14700]

9. L-serine hydro-lyase (adding indole; L-tryptophan-forming) (rxn00474_c0), EC 4.2.1.122, 4.2.1.20
   L-Serine + indol => H2O + L-Tryptophan  (cytosol)
   Genes: trpB [GAL_RS14730] and trpA [GAL_RS14700]

10. chorismate pyruvate-lyase (amino-accepting; anthranilate-forming) (rxn00726_c0), EC 4.1.3.27
   NH3 + Chorismate => H2O + Pyruvate + H+ + Anthranilate  (cytosol)
   Genes: GAL_RS08070 and trpE [GAL_RS08080]

11. Chorismate pyruvatemutase (rxn01256_c0), EC 5.4.99.5
   Chorismate => Prephenate  (cytosol)

12. Prephenate:NAD+ oxidoreductase(decarboxylating) (rxn01268_c0), EC 1.3.1.12
   NAD + Prephenate => NADH + CO2 + p-hydroxyphenylpyruvate  (cytosol)
   Genes: GAL_RS04240 or GAL_RS13865

13. Prephenate:NADP+ oxidoreductase(decarboxylating) (rxn01269_c0), EC 1.3.1.13
   NADP + Prephenate => NADPH + CO2 + p-hydroxyphenylpyruvate  (cytosol)
   Genes: GAL_RS04240 or GAL_RS13865

14. prephenate hydro-lyase (decarboxylating; phenylpyruvate-forming) (rxn01000_c0), EC 4.2.1.51, 4.2.1.91
   H+ + Prephenate => H2O + CO2 + Phenylpyruvate  (cytosol)
   Genes: GAL_RS01945

15. L-arogenate:2-oxoglutarate aminotransferase (rxn01270_c0), EC 2.6.1.57, 2.6.1.78
   Oxaloacetate + Pretyrosine <=> L-Aspartate + Prephenate  (cytosol)
   Genes: hisC [GAL_RS04235]

16. Shikimate:NADP+ 3-oxidoreductase (rxn01740_c0), EC 1.1.1.25, 1.1.1.282
   NADP + Shikimate <=> NADPH + H+ + 3-Dehydroshikimate  (cytosol)
   Genes: GAL_RS17525

17. Phosphoenolpyruvate:D-erythrose-4-phosphate C-(1-carboxyvinyl)transferase (phosphate hydrolysing, 2-carboxy-2-oxoethyl-forming) (rxn01332_c0), EC 2.5.1.54, 4.1.2.15
   H2O + Phosphoenolpyruvate + D-Erythrose4-phosphate => Phosphate + DAHP  (cytosol)
   Genes: GAL_RS08855

18. 2-Dehydro-3-deoxy-D-arabino-heptonate 7-phosphate phosphate-lyase (cyclyzing) (rxn02212_c0), EC 4.2.3.4
   DAHP => Phosphate + 5-Dehydroquinate  (cytosol)
   Genes: aroB [GAL_RS09720]

19. 3-Dehydroquinate hydro-lyase (rxn02213_c0), EC 4.2.1.10
   5-Dehydroquinate => H2O + 3-Dehydroshikimate  (cytosol)
   Genes: aroQ [GAL_RS08970]